Organism: Rattus norvegicus
Category: Metabolic

Summary
A triglyceride (TG, triacylglycerol, TAG, or triacylglyceride) is an ester derived from glycerol and three fatty acids. Triglycerides are the main constituents of body fat in humans and other animals, as well as vegetable fat. They are also present in the blood to enable the bidirectional transference of adipose fat and blood glucose from the liver, and are a major component of human skin oils (Wikipedia). De novo biosynthesis of triglycerides is also known as the phosphatidic acid pathway, and it is mainly associated with the liver and adipose tissue. All membrane-localized enzymes are coloured dark green in the image. First, dihydroxyacetone phosphate (or glycerone phosphate) from glycolysis is used by the cytosolic enzyme glycerol-3-phosphate dehydrogenase [NAD(+)] to synthesize sn-glycerol 3-phosphate. Second, the mitochondrial outer membrane enzyme glycerol-3-phosphate acyltransferase esterifies an acyl-group to the sn-1 position of sn-glycerol 3-phosphate to form 1-acyl-sn-glycerol 3-phosphate (lysophosphatidic acid or LPA). The next three steps are localized to the endoplasmic reticulum membrane. The enzyme 1-acyl-sn-glycerol-3-phosphate acyltransferase converts LPA into phosphatidic acid (1,2-diacyl-sn-glycerol 3-phosphate) by esterifying an acyl-group to the sn-2 position of the glycerol backbone. Next, magnesium-dependent phosphatidate phosphatase catalyzes the conversion of phosphatidic acid into diacylglycerol. Last, the enzyme diacylglycerol O-acyltransferase synthesizes triacylglycerol from diacylglycerol and a fatty acyl-CoA.

Reactions
1. NADH + Dihydroxyacetone phosphate + Hydrogen Ion => NAD + Glycerol 3-phosphate; enzyme: Glycerol-3-phosphate dehydrogenase [NAD(+)], cytoplasmic (Gpd1l)
2. Palmitoleyl-CoA + Glycerol 3-phosphate => Coenzyme A + LPA(16:1(9Z)/0:0); enzyme: Glycerol-3-phosphate acyltransferase 2, mitochondrial (Gpat2)
3. Transport: LPA(16:1(9Z)/0:0) [Mitochondrial Outer Membrane] => LPA(16:1(9Z)/0:0) [Endoplasmic Reticulum Membrane]
4. LPA(16:1(9Z)/0:0) + Dihomo-gamma-Linolenoyl-CoA => Coenzyme A + PA(16:1(9Z)/20:3(8Z,11Z,14Z)); enzyme: 1-acylglycerol-3-phosphate O-acyltransferase 1
5. Water + PA(16:1(9Z)/20:3(8Z,11Z,14Z)) => Phosphate + DG(16:1(9Z)/20:3(8Z,11Z,14Z)/0:0); enzyme: Lipin 2
6. Osbondoyl-CoA + DG(16:1(9Z)/20:3(8Z,11Z,14Z)/0:0) => Coenzyme A + TG(16:1(9Z)/20:3(8Z,11Z,14Z)/22:5(4Z,7Z,10Z,13Z,16Z)); enzyme: Diacylglycerol O-acyltransferase (Dgat1)

Linked pathways
Glycolysis via Dihydroxyacetone phosphate

Proteins
Glycerol-3-phosphate dehydrogenase [NAD(+)] (Gpd1l, D3ZAP9); Glycerol-3-phosphate acyltransferase 2, mitochondrial (Gpat2, D3ZI76); 1-acylglycerol-3-phosphate O-acyltransferase 1; Lipin 2; Diacylglycerol O-acyltransferase 1 (Dgat1, Q9ERM3)

Metabolites
Coenzyme A; DG(16:1(9Z)/20:3(8Z,11Z,14Z)/0:0); Dihomo-gamma-Linolenoyl-CoA; Dihydroxyacetone phosphate; Glycerol 3-phosphate; Hydrogen Ion; LPA(16:1(9Z)/0:0); NAD; NADH; Osbondoyl-CoA; PA(16:1(9Z)/20:3(8Z,11Z,14Z)); Palmitoleyl-CoA; Phosphate; TG(16:1(9Z)/20:3(8Z,11Z,14Z)/22:5(4Z,7Z,10Z,13Z,16Z)); Water

Pathway: De Novo Triacylglycerol Biosynthesis TG(16:1(9Z)/20:3(8Z,11Z,14Z)/22:5(4Z,7Z,10Z,13Z,16Z)) (SMP0089727, PW090747)